Cardiolipin Biosynthesis CL(11:0/i-16:0/a-17:0/a-17:0) (SMP0188282)

Organism: Homo sapiens
Category: Metabolite Pathway / Metabolic

Description:
Cardiolipin (CL) is an important component of the inner mitochondrial membrane where it constitutes about 20% of the total lipid composition. It is essential for the optimal function of numerous enzymes that are involved in mitochondrial energy metabolism (Wikipedia). Cardiolipin biosynthesis occurs mainly in the mitochondria, but there also exists an alternative synthesis route for CDP-diacylglycerol that takes place in the endoplasmic reticulum. This second route may supplement this pathway. All membrane-localized enzymes are coloured dark green in the image. First, dihydroxyacetone phosphate (or glycerone phosphate) from glycolysis is used by the cytosolic enzyme glycerol-3-phosphate dehydrogenase [NAD(+)] to synthesize sn-glycerol 3-phosphate. Second, the mitochondrial outer membrane enzyme glycerol-3-phosphate acyltransferase esterifies an acyl-group to the sn-1 position of sn-glycerol 3-phosphate to form 1-acyl-sn-glycerol 3-phosphate (lysophosphatidic acid or LPA). Third, the enzyme 1-acyl-sn-glycerol-3-phosphate acyltransferase converts LPA into phosphatidic acid (PA or 1,2-diacyl-sn-glycerol 3-phosphate) by esterifying an acyl-group to the sn-2 position of the glycerol backbone. PA is then transferred to the inner mitochondrial membrane to continue cardiolipin synthesis. Fourth, magnesium-dependent phosphatidate cytidylyltransferase catalyzes the conversion of PA into CDP-diacylglycerol. Fifth, CDP-diacylglycerol--glycerol-3-phosphate 3-phosphatidyltransferase synthesizes phosphatidylglycerophosphate (PGP). Sixth, phosphatidylglycerophosphatase and protein-tyrosine phosphatase dephosphorylates PGP to form phosphatidylglycerol (PG). Last, cardiolipin synthase catalyzes the synthesis of cardiolipin by transferring a phosphatidyl group from a second CDP-diacylglycerol to PG. It requires a divalent metal cation cofactor.

Reactions among these elements:
1. Dihydroxyacetone phosphate + NADH => Glycerol 3-phosphate + NAD; catalyst: Glycerol-3-phosphate dehydrogenase [NAD(+)], cytoplasmic (GPD1)

Proteins:
Glycerol-3-phosphate dehydrogenase [NAD(+)], cytoplasmic (GPD1, P21695); 1-Acyl-sn-glycerol-3-phosphate acyltransferase epsilon (AGPAT5, Q9NUQ2); Phosphatidate cytidylyltransferase 2 (CDS2, O95674); CDP-diacylglycerol--glycerol-3-phosphate 3-phosphatidyltransferase, mitochondrial (PGS1, Q32NB8); Phosphatidylglycerophosphatase and protein-tyrosine phosphatase 1 (PTPMT1, Q8WUK0); Cardiolipin synthase (CRLS1, Q9UJA2); Glycerol-3-phosphate acyltransferase

Genes in the diagram:
GPAM

Metabolites:
CDP-DG(a-17:0/a-17:0); Coenzyme A; Cytidine monophosphate; Cytidine triphosphate; Dihydroxyacetone phosphate; Glycerol 3-phosphate; Hydrogen Ion; Isohexadecanoyl-CoA; NAD; NADH; PG(16:0/16:0); Phosphate; Pyrophosphate; Undecanoyl-CoA; Water

References:
PMID 16678169, PMID 21173190, PMID 22409430, PMID 16460752, PMID 24549054, PMID 7772607, PMID 14702039, PMID 17974005